AGORA2 Escherichia coli P0304816 1: Pentose and glucuronate interconversions
Organism: Escherichia coli P0304816 1
16 reactions and 16 genes.

1. arabinose-5-phosphate isomerase (A5PISO), EC 5.3.1.13
   D-ribulose 5-phosphate(2-) ⇌ D-Arabinose 5-phosphate  (cytosol)
   Genes: ECP03048161_RS05760
   MetaNetX MNXR300

2. altronate hydrolase (ALTRH), EC 4.2.1.7
   D-Altronate → 2-Dehydro-3-deoxy-D-gluconate + H2O  (cytosol)
   Genes: ECP03048161_RS06295
   MetaNetX MNXR686

3. 2-dehydro-3-deoxygluconokinase (DDGLK), EC 2.7.1.178, 2.7.1.45
   2-Dehydro-3-deoxy-D-gluconate + ATP → 2-Dehydro-3-deoxy-D-gluconate 6-phosphate + ADP + H+  (cytosol)
   Genes: ECP03048161_RS04205

4. L-arabinose isomerase (ARAI), EC 5.3.1.4
   L-arabinose ⇌ L-Ribulose  (cytosol)
   Genes: ECP03048161_RS12705
   MetaNetX MNXR5440

5. glucuronate isomerase (D-glucuronate) (GUI1), EC 5.3.1.12
   D-glucuronate ⇌ D-Fructuronate  (cytosol)
   Genes: ECP03048161_RS06290
   MetaNetX MNXR2849

6. Mannonate oxidoreductase (MANAO), EC 1.1.1.57
   D-Mannonate + NAD+ ⇌ D-Fructuronate + H+ + NADH  (cytosol)
   Genes: ECP03048161_RS13400 or ECP03048161_RS15930
   MetaNetX MNXR3421

7. glucuronate isomerase (D-galacturonate) (GUI2), EC 5.3.1.12
   D-Galacturonate ⇌ D-Tagaturonate  (cytosol)
   Genes: ECP03048161_RS06290
   MetaNetX MNXR84894

8. tagaturonate reductase (TAGURr), EC 1.1.1.58
   D-Altronate + NAD+ ⇌ H+ + NADH + D-Tagaturonate  (cytosol)
   Genes: ECP03048161_RS16065
   MetaNetX MNXR4977

9. 3-keto-L-gulonate 6-phosphate decarboxylase (KG6PDC), EC 4.1.1.85
   3-keto-L-gulonate-6-phosphate + H+ → CO2 + L-Xylulose 5-phosphate  (cytosol)
   Genes: ECP03048161_RS00760
   MetaNetX MNXR3177

10. L-ribulose-5-phosphate 3-epimerase (RB5PE), EC 5.1.3.22, 5.-.-.-
   L-Ribulose 5-phosphate ⇌ L-Xylulose 5-phosphate  (cytosol)
   Genes: 1116177.3.4344_38.peg or 1116177.3.5217_37.peg
   MetaNetX MNXR5347

11. D-mannonate hydrolyase (MNNH), EC 4.2.1.8
   D-Mannonate → 2-Dehydro-3-deoxy-D-gluconate + H2O  (cytosol)
   Genes: ECP03048161_RS13405
   MetaNetX MNXR3617

12. L-ribulose-phosphate 4-epimerase (RBP4E), EC 5.1.3.4
   L-Ribulose 5-phosphate ⇌ D-xylulose 5-phosphate(2-)  (cytosol)
   Genes: ECP03048161_RS12710
   MetaNetX MNXR4588

13. Rhamnulokinase (RMK2), EC 2.7.1.5
   ATP + L-xylulose ⇌ ADP + H+ + L-Xylulose 1-phosphate  (cytosol)
   Genes: ECP03048161_RS02250
   MetaNetX MNXR73818

14. xylose isomerase (XYLI1), EC 5.3.1.5
   aldehydo-D-xylose ⇌ D-xylulose  (cytosol)
   Genes: ECP03048161_RS03985
   MetaNetX MNXR93714

15. 3-Dehydro-L-gulonate:NAD+ 2-oxidoreductase (3DGUR), EC 1.1.1.130
   3-dehydro-L-gulonate + NADP+ ⇌ (4R,5S)-4,5,6-trihydroxy-2,3-dioxohexanoate + H+ + NADPH  (cytosol)
   Genes: ECP03048161_RS03940
   MetaNetX MNXR5409

16. 2,3 dioxo-L-gulonate reductase (DOGULNR), EC 1.1.1.-
   (4R,5S)-4,5,6-trihydroxy-2,3-dioxohexanoate + H+ + NADH → 3-dehydro-L-gulonate + NAD+  (cytosol)
   Genes: ECP03048161_RS03940
   MetaNetX MNXR1722

Genes: ECP03048161_RS03940, ECP03048161_RS05760, ECP03048161_RS06295, ECP03048161_RS12705, ECP03048161_RS04205, ECP03048161_RS06290, ECP03048161_RS00760, ECP03048161_RS13400, ECP03048161_RS15930, ECP03048161_RS13405, 1116177.3.4344_38.peg, 1116177.3.5217_37.peg, ECP03048161_RS12710, ECP03048161_RS02250, ECP03048161_RS16065, ECP03048161_RS03985